One subsystem of Saccharomyces cerevisiae-O-971.673428820528 (SandraCastilloPriego/CarveFungi), a genome-scale metabolic model of Saccharomyces cerevisiae: 10 reactions and 14 genes.
The model file names no subsystems; reactions are grouped by the subsystem or pathway that their identifiers have in BiGG, VMH, KEGG or MetaCyc, so a group may be only a fragment of its pathway.

1. Imidazole acetaldehyde:NAD+ oxidoreductase (1.2.1.3)
   H2O + imidazole acetaldehyde + NAD(1-) => imidazol-4-ylacetate + 2 H+ + NADH(2-)  (mitochondrion)
   Genes: NP_015019.1 or NP_010996.2
   KEGG R04065

2. 1-(5-phospho-D-ribosyl)-ATP:diphosphate phospho-D-ribosyl-transferase (2.4.2.17)
   ATP(4-) + 5-O-phosphonato-alpha-D-ribofuranosyl diphosphate(5-) => diphosphate(3-) + 1-(5-phospho-beta-D-ribosyl)-ATP(6-)  (cytosol)
   Genes: NP_010975.3
   KEGG R01071

3. Phosphoribosyl-ATP pyrophosphohydrolase (3.6.1.31)
   H2O + 1-(5-phospho-beta-D-ribosyl)-ATP(6-) => H+ + diphosphate(3-) + 1-(5-phosphonato-beta-D-ribosyl)-5'-AMP(4-)  (cytosol)
   Genes: NP_009900.2
   KEGG R04035

4. 1-(5-phospho-D-ribosyl)-AMP 1.6-hydrolase (3.5.4.19)
   H2O + 1-(5-phosphonato-beta-D-ribosyl)-5'-AMP(4-) => 1-(5-phospho-beta-D-ribosyl)-5-[(5-phospho-beta-D-ribosylamino)methylideneamino]imidazole-4-carboxamide(4-)  (cytosol)
   Genes: NP_009900.2
   KEGG R04037

5. N-(5'-phospho-D-ribosylformimino)-5-amino-1- (5''-phospho-D-ribosyl)-4-imidazolecarboxamide ketol-isomerase (5.3.1.16)
   1-(5-phospho-beta-D-ribosyl)-5-[(5-phospho-beta-D-ribosylamino)methylideneamino]imidazole-4-carboxamide(4-) => 5-[(5-phospho-1-deoxy-D-ribulos-1-ylimino)methylamino]-1-(5-phospho-beta-D-ribosyl)imidazole-4-carboxamide(4-)  (cytosol)
   Genes: NP_012244.3
   KEGG R04640

6. pyruvate decarboxylase for imidazole acetaldehyde, unclear reaction! (4.1.1.1)
   H+ + 3-(imidazol-5-yl)pyruvate(1-) => CO2 + imidazole acetaldehyde  (cytosol)
   Genes: NP_010203.1 or NP_013145.1 or NP_013235.1
   KEGG R04874

7. Imidazole acetaldehyde:NAD+ oxidoreductase (1.2.1.3)
   H2O + imidazole acetaldehyde + NAD(1-) => imidazol-4-ylacetate + 2 H+ + NADH(2-)  (cytosol)
   Genes: NP_013892.1 or NP_015264.1 or NP_013893.1
   KEGG R04065

8. D-erythro-1-(Imidazol-4-yl)glycerol 3-phosphate hydro-lyase (4.2.1.19)
   D-erythro-1-(imidazol-4-yl)glycerol 3-phosphate(2-) => H2O + 3-(imidazol-4-yl)-2-oxopropyl phosphate(2-)  (cytosol)
   Genes: NP_014845.1
   KEGG R03457

9. 5-Amino-2-oxopentanoate:2-oxoglutarate aminotransferase (2.6.1.9)
   L-glutamate + 3-(imidazol-4-yl)-2-oxopropyl phosphate(2-) => 2-oxoglutarate + L-histidinol phosphate(1-)  (cytosol)
   Genes: NP_012150.1
   KEGG R03243

10. L-histidinol-phosphate phosphohydrolase (3.1.3.15)
   H2O + L-histidinol phosphate(1-) => L-histidinol(1+) + phosphate  (cytosol)
   Genes: NP_116681.1
   KEGG R03013

Subsystem: Histidine metabolism